One subsystem of Model Exported from COBRA Toolbox (emilpaulitz/PCM), a genome-scale metabolic model of Arabidopsis thaliana: 3 reactions and 8 genes.

1. ATP sulfurylase, EC 2.7.7.4
   Adenosine 5-triphosphate + Sulfate + H+, proton -> Diphosphate, Pyrophosphate + Adenosine 5-phosphosulfate  (chloroplast)
   Genes: LOC112273519 or LOC112276214

2. ATP:adenylylsulfate 3'-phosphotransferase, EC 2.7.1.25
   Adenosine 5-triphosphate + 3 H+, proton + Adenosine 5-phosphosulfate -> Adenosine 5-diphosphate + 3'-Phosphoadenylyl sulfate  (chloroplast)
   Genes: APK or APK4 or AKN2
   Note: Imported from aragem model, gpr from Uniprot

3. SO3 reductase, EC 1.8.7.1
   7 H+, proton + Sulfite + 6 Reduced ferredoxin -> 3 H2O, water + 6 Oxidized ferredoxin + Hydrosulfide  (chloroplast)
   Genes: LOC112278854 or LOC112278915 or LOC112280391

Genes: LOC112273519, LOC112276214, LOC112278854, LOC112278915, LOC112280391, APK, APK4, AKN2

Subsystem: MetaCyc:assimilatory sulfate reduction IV